jmc_EC_iJO_KO (jeremymchacon/comets_protocols): Glycerophospholipid metabolism (part 1 of 2)
Organism: an organism or community that the file does not name
248 reactions.
The model file names no subsystems; reactions are grouped by the subsystem or pathway that their identifiers have in BiGG, VMH, KEGG or MetaCyc, so a group may be only a fragment of its pathway.

- Acetol cytosol + H+ + Nicotinamide adenine dinucleotide - reduced -> (R)-Propane-1,2-diol + Nicotinamide adenine dinucleotide in the cytosol. Aldose reductase (acetol), no gene assigned.
- 2-Acyl-sn-glycero-3-phosphoethanolamine (n-C12:0) + H2O -> Dodecanoate (n-C12:0) + Sn-Glycero-3-phosphoethanolamine + H+ in the cytosol. Lysophospholipase L2 (2-acylglycerophosphoethanolamine, n-C12:0), no gene assigned.
- Dodecanoate (n-C12:0) + 2-Acyl-sn-glycero-3-phosphoethanolamine (n-C12:0) + ATP C10H12N5O13P3 -> Phosphatidylethanolamine (didodecanoyl, n-C12:0) + AMP C10H12N5O7P + Diphosphate in the cytosol. 2-acyl-glycerophospho-ethanolamine acyltransferase (n-C12:0), no gene assigned.
- 2-Acyl-sn-glycero-3-phosphoglycerol (n-C12:0) + ATP C10H12N5O13P3 + Dodecanoate (n-C12:0) -> AMP C10H12N5O7P + Phosphatidylglycerol (didodecanoyl, n-C12:0) + Diphosphate in the cytosol. 2-acyl-glycerophospho-glycerol acyltransferase (n-C12:0), no gene assigned.
- Phosphatidylglycerol (didodecanoyl, n-C12:0) + 2-Acyl-sn-glycero-3-phosphoethanolamine (n-C12:0) -> Acyl phosphatidylglycerol (n-C12:0) + Sn-Glycero-3-phosphoethanolamine in the cytosol. Lysophospholipase L2 (acyltransferase, 2-acyl-glycerophosphoethanolamine, n-C12:0), no gene assigned.
- Sn-Glycero-3-phosphoethanolamine + H2O -> Ethanolamine + Glycerol 3-phosphate + H+ in the cytosol. Glycerophosphodiester phosphodiesterase (Glycerophosphoethanolamine) (EC 3.1.4.2, 3.1.4.46), no gene assigned.
- Dodecanoly-phosphate (n-C12:0) + Glycerol 3-phosphate -> 1-dodecanoyl-sn-glycerol 3-phosphate + H+ + Phosphate in the cytosol. Acyl-phosphate:glycerol-3-phosphate acyltransferase (C12:0), no gene assigned.
- 1-dodecanoyl-sn-glycerol 3-phosphate + Dodecanoyl-ACP (n-C12:0ACP) -> ACP + 1,2-didodecanoyl-sn-glycerol 3-phosphate in the cytosol. 1-tetradecanoyl-sn-glycerol 3-phosphate O-acyltransferase (n-C12:0) (EC 2.3.1.51), no gene assigned.
- H2O + 1,2-didodecanoyl-sn-glycerol 3-phosphate -> 1,2-Diacyl-sn-glycerol (didodecanoyl, n-C12:0) + Phosphate in the cytosol. Phosphatidate phosphatase (n-C12:0), no gene assigned.
- 1,2-Diacyl-sn-glycerol (didodecanoyl, n-C12:0) + ATP C10H12N5O13P3 -> 1,2-didodecanoyl-sn-glycerol 3-phosphate + ADP C10H12N5O10P2 + H+ in the cytosol. Diacylglycerol kinase (n-C12:0), no gene assigned.
- CTP C9H12N3O14P3 + H+ + 1,2-didodecanoyl-sn-glycerol 3-phosphate -> CDP-1,2-didodecanoylglycerol + Diphosphate in the cytosol. CDP-diacylglycerol synthetase (n-C12:0) (EC 2.7.7.41), no gene assigned.
- CDP-1,2-didodecanoylglycerol + H2O -> CMP C9H12N3O8P + 2 H+ + 1,2-didodecanoyl-sn-glycerol 3-phosphate in the cytosol. CDP-Diacylglycerol pyrophostatase (n-C12:0) (EC 3.6.1.26), no gene assigned.
- CDP-1,2-didodecanoylglycerol + Glycerol 3-phosphate -> CMP C9H12N3O8P + H+ + Phosphatidylglycerophosphate (didodecanoyl, n-C12:0) in the cytosol. Phosphatidylglycerol synthase (n-C12:0) (EC 2.7.8.5), no gene assigned.
- H2O + Phosphatidylglycerophosphate (didodecanoyl, n-C12:0) -> Phosphatidylglycerol (didodecanoyl, n-C12:0) + Phosphate in the cytosol. Phosphatidylglycerol phosphate phosphatase (n-C14:0) (EC 3.1.3.27), no gene assigned.
- 2-Acyl-sn-glycero-3-phosphoglycerol (n-C12:0) + Phosphatidylglycerol (didodecanoyl, n-C12:0) -> Glycerophosphoglycerol + Acyl phosphatidylglycerol (n-C12:0) in the cytosol. Lysophospholipase L2 (acyltransferase, 2-acyl-glycerophosphoglycerol, n-C12:0), no gene assigned.
- Glycerophosphoglycerol + H2O -> Glycerol + Glycerol 3-phosphate + H+ in the cytosol. Glycerophosphodiester phosphodiesterase (Glycerophosphoglycerol) (EC 3.1.4.46), no gene assigned.
- Dodecanoyl-ACP (n-C12:0ACP) + Glycerol 3-phosphate -> 1-dodecanoyl-sn-glycerol 3-phosphate + ACP in the cytosol. Glycerol-3-phosphate acyltransferase (C12:0) (EC 2.3.1.15), no gene assigned.
- Hexadecanoyl-phosphate (n-C16:1) + Glycerol 3-phosphate -> 1-hexadec-9-enoyl-sn-glycerol 3-phosphate + H+ + Phosphate in the cytosol. Acyl-phosphate:glycerol-3-phosphate acyltransferase (C16:1), no gene assigned.
- 1-hexadec-9-enoyl-sn-glycerol 3-phosphate + Cis-hexadec-9-enoyl-[acyl-carrier protein] (n-C16:1) -> ACP + 1,2-dihexadec-9-enoyl-sn-glycerol 3-phosphate in the cytosol. 1-hexadec-7-enoyl-sn-glycerol 3-phosphate O-acyltransferase (n-C16:1) (EC 2.3.1.51), no gene assigned.
- H2O + 1,2-dihexadec-9-enoyl-sn-glycerol 3-phosphate -> 1,2-Diacyl-sn-glycerol (dihexadec-9-enoyl, n-C16:1) + Phosphate in the cytosol. Phosphatidate phosphatase (n-C16:1), no gene assigned.
- 1,2-Diacyl-sn-glycerol (dihexadec-9-enoyl, n-C16:1) + ATP C10H12N5O13P3 -> 1,2-dihexadec-9-enoyl-sn-glycerol 3-phosphate + ADP C10H12N5O10P2 + H+ in the cytosol. Diacylglycerol kinase (n-C16:1), no gene assigned.
- CTP C9H12N3O14P3 + H+ + 1,2-dihexadec-9-enoyl-sn-glycerol 3-phosphate -> CDP-1,2-dihexadec-9-enoylglycerol + Diphosphate in the cytosol. CDP-diacylglycerol synthetase (n-C16:1) (EC 2.7.7.41), no gene assigned.
- CDP-1,2-dihexadec-9-enoylglycerol + H2O -> CMP C9H12N3O8P + 2 H+ + 1,2-dihexadec-9-enoyl-sn-glycerol 3-phosphate in the cytosol. CDP-Diacylglycerol pyrophostatase (n-C16:1) (EC 3.6.1.26), no gene assigned.
- CDP-1,2-dihexadec-9-enoylglycerol + Glycerol 3-phosphate -> CMP C9H12N3O8P + H+ + Phosphatidylglycerophosphate (dihexadec-9-enoyl, n-C16:1) in the cytosol. Phosphatidylglycerol synthase (n-C16:1) (EC 2.7.8.5), no gene assigned.
- H2O + Phosphatidylglycerophosphate (dihexadec-9-enoyl, n-C16:1) -> Phosphatidylglycerol (dihexadec-9-enoyl, n-C16:1) + Phosphate in the cytosol. Phosphatidylglycerol phosphate phosphatase (n-C16:1) (EC 3.1.3.27), no gene assigned.
- 2-Acyl-sn-glycero-3-phosphoethanolamine (n-C16:1) + Phosphatidylglycerol (dihexadec-9-enoyl, n-C16:1) -> Acyl phosphatidylglycerol (n-C16:1) + Sn-Glycero-3-phosphoethanolamine in the cytosol. Lysophospholipase L2 (acyltransferase, 2-acyl-glycerophosphoethanolamine, n-C16:1), no gene assigned.
- 2-Acyl-sn-glycero-3-phosphoglycerol (n-C16:1) + Phosphatidylglycerol (dihexadec-9-enoyl, n-C16:1) -> Acyl phosphatidylglycerol (n-C16:1) + Glycerophosphoglycerol in the cytosol. Lysophospholipase L2 (acyltransferase, 2-acyl-glycerophosphoglycerol, n-C16:1), no gene assigned.
- 2 S-Adenosyl-L-methionine + Phosphatidylglycerol (dihexadec-9-enoyl, n-C16:1) -> Cyclopropane phosphatidylglycerol (dihexadec-9,10-cyclo-anoyl, n-C16:0 cyclo) + 2 S-Adenosyl-L-homocysteine + 2 H+ in the cytosol. Cyclopropane fatty acid synthase (Phosphatidylglycerol, n-C16:0) (EC 2.1.1.79), no gene assigned.
- CDP-1,2-dihexadec-9-enoylglycerol + ser-L -> Phosphatidylserine (dihexadec-9-enoyl, n-C16:1) + CMP C9H12N3O8P + H+ in the cytosol. Phosphatidylserine syntase (n-C16:1) (EC 2.7.8.8), no gene assigned.
- H+ + Phosphatidylserine (dihexadec-9-enoyl, n-C16:1) -> CO2 + Phosphatidylethanolamine (dihexadec-9enoyl, n-C16:1) in the cytosol. Phosphatidylserine decarboxylase (n-C16:1) (EC 4.1.1.65), no gene assigned.
- 2 S-Adenosyl-L-methionine + Phosphatidylethanolamine (dihexadec-9enoyl, n-C16:1) -> Cyclopropane phosphatidylethanolamine (dihexadec-9,10-cyclo-anoyl, n-C16:0 cyclo) + 2 S-Adenosyl-L-homocysteine + 2 H+ in the cytosol. Cyclopropane fatty acid synthase (Phosphatidylethanolamine, n-C16:0) (EC 2.1.1.79), no gene assigned.
- Glycerol 3-phosphate + Cis-hexadec-9-enoyl-[acyl-carrier protein] (n-C16:1) -> 1-hexadec-9-enoyl-sn-glycerol 3-phosphate + ACP in the cytosol. Glycerol-3-phosphate acyltransferase (C16:1) (EC 2.3.1.15), no gene assigned.
- Hexadecanoyl-phosphate (n-C16:0) + Glycerol 3-phosphate -> 1-hexadecanoyl-sn-glycerol 3-phosphate + H+ + Phosphate in the cytosol. Acyl-phosphate:glycerol-3-phosphate acyltransferase (C16:0), no gene assigned.
- 1-hexadecanoyl-sn-glycerol 3-phosphate + Palmitoyl-ACP (n-C16:0ACP) -> ACP + 1,2-dihexadecanoyl-sn-glycerol 3-phosphate in the cytosol. 1-hexadecanoyl-sn-glycerol 3-phosphate O-acyltransferase (n-C16:0) (EC 2.3.1.51), no gene assigned.
- H2O + 1,2-dihexadecanoyl-sn-glycerol 3-phosphate -> 1,2-Diacyl-sn-glycerol (dihexadecanoyl, n-C16:0) + Phosphate in the cytosol. Phosphatidate phosphatase (n-C16:0) (EC 3.1.3.4), no gene assigned.
- 1,2-Diacyl-sn-glycerol (dihexadecanoyl, n-C16:0) + ATP C10H12N5O13P3 -> 1,2-dihexadecanoyl-sn-glycerol 3-phosphate + ADP C10H12N5O10P2 + H+ in the cytosol. Diacylglycerol kinase (n-C16:0) (EC 2.7.1.107), no gene assigned.
- CTP C9H12N3O14P3 + H+ + 1,2-dihexadecanoyl-sn-glycerol 3-phosphate -> CDP-1,2-dihexadecanoylglycerol + Diphosphate in the cytosol. CDP-diacylglycerol synthetase (n-C16:0) (EC 2.7.7.41), no gene assigned.
- CDP-1,2-dihexadecanoylglycerol + H2O -> CMP C9H12N3O8P + 2 H+ + 1,2-dihexadecanoyl-sn-glycerol 3-phosphate in the cytosol. CDP-Diacylglycerol pyrophostatase (n-C16:0) (EC 3.6.1.26), no gene assigned.
- CDP-1,2-dihexadecanoylglycerol + Glycerol 3-phosphate -> CMP C9H12N3O8P + H+ + Phosphatidylglycerophosphate (dihexadecanoyl, n-C16:0) in the cytosol. Phosphatidylglycerol synthase (n-C16:0) (EC 2.7.8.5), no gene assigned.
- H2O + Phosphatidylglycerophosphate (dihexadecanoyl, n-C16:0) -> Phosphatidylglycerol (dihexadecanoyl, n-C16:0) + Phosphate in the cytosol. Phosphatidylglycerol phosphate phosphatase (n-C16:0) (EC 3.1.3.27), no gene assigned.
- 2-Acyl-sn-glycero-3-phosphoethanolamine (n-C16:0) + Phosphatidylglycerol (dihexadecanoyl, n-C16:0) -> Acyl phosphatidylglycerol (n-C16:0) + Sn-Glycero-3-phosphoethanolamine in the cytosol. Lysophospholipase L2 (acyltransferase, 2-acyl-glycerophosphoethanolamine, n-C16:0), no gene assigned.
- 2-Acyl-sn-glycero-3-phosphoglycerol (n-C16:0) + Phosphatidylglycerol (dihexadecanoyl, n-C16:0) -> Acyl phosphatidylglycerol (n-C16:0) + Glycerophosphoglycerol in the cytosol. Lysophospholipase L2 (acyltransferase, 2-acyl-glycerophosphoglycerol, n-C16:0), no gene assigned.
- CDP-1,2-dihexadecanoylglycerol + ser-L -> Phosphatidylserine (dihexadecanoyl, n-C16:0) + CMP C9H12N3O8P + H+ in the cytosol. Phosphatidylserine syntase (n-C16:0) (EC 2.7.8.8), no gene assigned.
- H+ + Phosphatidylserine (dihexadecanoyl, n-C16:0) -> CO2 + Phosphatidylethanolamine (dihexadecanoyl, n-C16:0) in the cytosol. Phosphatidylserine decarboxylase (n-C16:0) (EC 4.1.1.65), no gene assigned.
- Glycerol 3-phosphate + Palmitoyl-ACP (n-C16:0ACP) -> 1-hexadecanoyl-sn-glycerol 3-phosphate + ACP in the cytosol. Glycerol-3-phosphate acyltransferase (C16:0) (EC 2.3.1.15), no gene assigned.
- Octadecanoyl-phosphate (n-C18:1) + Glycerol 3-phosphate -> 1-octadec-11-enoyl-sn-glycerol 3-phosphate + H+ + Phosphate in the cytosol. Acyl-phosphate:glycerol-3-phosphate acyltransferase (C18:1), no gene assigned.
- 1-octadec-11-enoyl-sn-glycerol 3-phosphate + Cis-octadec-11-enoyl-[acyl-carrier protein] (n-C18:1) -> ACP + 1,2-dioctadec-11-enoyl-sn-glycerol 3-phosphate in the cytosol. 1-octadec-7-enoyl-sn-glycerol 3-phosphate O-acyltransferase (n-C18:1) (EC 2.3.1.51), no gene assigned.
- H2O + 1,2-dioctadec-11-enoyl-sn-glycerol 3-phosphate -> 1,2-Diacyl-sn-glycerol (dioctadec-11-enoyl, n-C18:1) + Phosphate in the cytosol. Phosphatidate phosphatase (n-C18:1), no gene assigned.
- 1,2-Diacyl-sn-glycerol (dioctadec-11-enoyl, n-C18:1) + ATP C10H12N5O13P3 -> 1,2-dioctadec-11-enoyl-sn-glycerol 3-phosphate + ADP C10H12N5O10P2 + H+ in the cytosol. Diacylglycerol kinase (n-C18:1), no gene assigned.
- CTP C9H12N3O14P3 + H+ + 1,2-dioctadec-11-enoyl-sn-glycerol 3-phosphate -> CDP-1,2-dioctadec-11-enoylglycerol + Diphosphate in the cytosol. CDP-diacylglycerol synthetase (n-C18:1) (EC 2.7.7.41), no gene assigned.
- CDP-1,2-dioctadec-11-enoylglycerol + H2O -> CMP C9H12N3O8P + 2 H+ + 1,2-dioctadec-11-enoyl-sn-glycerol 3-phosphate in the cytosol. CDP-Diacylglycerol pyrophostatase (n-C18:1) (EC 3.6.1.26), no gene assigned.
- CDP-1,2-dioctadec-11-enoylglycerol + Glycerol 3-phosphate -> CMP C9H12N3O8P + H+ + Phosphatidylglycerophosphate (dioctadec-11-enoyl, n-C18:1) in the cytosol. Phosphatidylglycerol synthase (n-C18:1) (EC 2.7.8.5), no gene assigned.
- H2O + Phosphatidylglycerophosphate (dioctadec-11-enoyl, n-C18:1) -> Phosphatidylglycerol (dioctadec-11-enoyl, n-C18:1) + Phosphate in the cytosol. Phosphatidylglycerol phosphate phosphatase (n-C18:1) (EC 3.1.3.27), no gene assigned.
- 2-Acyl-sn-glycero-3-phosphoethanolamine (n-C18:1) + Phosphatidylglycerol (dioctadec-11-enoyl, n-C18:1) -> Acyl phosphatidylglycerol (n-C18:1) + Sn-Glycero-3-phosphoethanolamine in the cytosol. Lysophospholipase L2 (acyltransferase, 2-acyl-glycerophosphoethanolamine, n-C18:1), no gene assigned.
- 2-Acyl-sn-glycero-3-phosphoglycerol (n-C18:1) + Phosphatidylglycerol (dioctadec-11-enoyl, n-C18:1) -> Acyl phosphatidylglycerol (n-C18:1) + Glycerophosphoglycerol in the cytosol. Lysophospholipase L2 (acyltransferase, 2-acyl-glycerophosphoglycerol, n-C18:1), no gene assigned.
- 2 S-Adenosyl-L-methionine + Phosphatidylglycerol (dioctadec-11-enoyl, n-C18:1) -> Cyclopropane phosphatidylglycerol (dioctadec-11,12-cyclo-anoyl, n-C18:0 cyclo) + 2 S-Adenosyl-L-homocysteine + 2 H+ in the cytosol. Cyclopropane fatty acid synthase (Phosphatidylglycerol, n-C18:0) (EC 2.1.1.79), no gene assigned.
- CDP-1,2-dioctadec-11-enoylglycerol + ser-L -> Phosphatidylserine (dioctadec-11-enoyl, n-C18:1) + CMP C9H12N3O8P + H+ in the cytosol. Phosphatidylserine syntase (n-C18:1) (EC 2.7.8.8), no gene assigned.
- H+ + Phosphatidylserine (dioctadec-11-enoyl, n-C18:1) -> CO2 + Phosphatidylethanolamine (dioctadec-11-enoyl, n-C18:1) in the cytosol. Phosphatidylserine decarboxylase (n-C18:1) (EC 4.1.1.65), no gene assigned.
- 2 S-Adenosyl-L-methionine + Phosphatidylethanolamine (dioctadec-11-enoyl, n-C18:1) -> Cyclopropane phosphatidylethanolamine (dioctadec-11,12-cyclo-anoyl, n-C18:0 cyclo) + 2 S-Adenosyl-L-homocysteine + 2 H+ in the cytosol. Cyclopropane fatty acid synthase (Phosphatidylethanolamine, n-C18:0) (EC 2.1.1.79), no gene assigned.
- Glycerol 3-phosphate + Cis-octadec-11-enoyl-[acyl-carrier protein] (n-C18:1) -> 1-octadec-11-enoyl-sn-glycerol 3-phosphate + ACP in the cytosol. Glycerol-3-phosphate acyltransferase (C18:1) (EC 2.3.1.15), no gene assigned.
- Octadecanoyl-phosphate (n-C18:0) + Glycerol 3-phosphate -> 1-octadecanoyl-sn-glycerol 3-phosphate + H+ + Phosphate in the cytosol. Acyl-phosphate:glycerol-3-phosphate acyltransferase (C18:0), no gene assigned.
- 1-octadecanoyl-sn-glycerol 3-phosphate + Octadecanoyl-ACP (n-C18:0ACP) -> ACP + 1,2-dioctadecanoyl-sn-glycerol 3-phosphate in the cytosol. 1-octadecanoyl-sn-glycerol 3-phosphate O-acyltransferase (n-C18:0) (EC 2.3.1.51), no gene assigned.
- H2O + 1,2-dioctadecanoyl-sn-glycerol 3-phosphate -> 1,2-Diacyl-sn-glycerol (dioctadecanoyl, n-C18:0) + Phosphate in the cytosol. Phosphatidate phosphatase (n-C18:0), no gene assigned.
- 1,2-Diacyl-sn-glycerol (dioctadecanoyl, n-C18:0) + ATP C10H12N5O13P3 -> 1,2-dioctadecanoyl-sn-glycerol 3-phosphate + ADP C10H12N5O10P2 + H+ in the cytosol. Diacylglycerol kinase (n-C18:0), no gene assigned.
- CTP C9H12N3O14P3 + H+ + 1,2-dioctadecanoyl-sn-glycerol 3-phosphate -> CDP-1,2-dioctadecanoylglycerol + Diphosphate in the cytosol. CDP-diacylglycerol synthetase (n-C18:0) (EC 2.7.7.41), no gene assigned.
- CDP-1,2-dioctadecanoylglycerol + H2O -> CMP C9H12N3O8P + 2 H+ + 1,2-dioctadecanoyl-sn-glycerol 3-phosphate in the cytosol. CDP-Diacylglycerol pyrophostatase (n-C18:0) (EC 3.6.1.26), no gene assigned.
- CDP-1,2-dioctadecanoylglycerol + Glycerol 3-phosphate -> CMP C9H12N3O8P + H+ + Phosphatidylglycerophosphate (dioctadecanoyl, n-C18:0) in the cytosol. Phosphatidylglycerol synthase (n-C18:0) (EC 2.7.8.5), no gene assigned.
- H2O + Phosphatidylglycerophosphate (dioctadecanoyl, n-C18:0) -> Phosphatidylglycerol (dioctadecanoyl, n-C18:0) + Phosphate in the cytosol. Phosphatidylglycerol phosphate phosphatase (n-C18:0) (EC 3.1.3.27), no gene assigned.
- Phosphatidylglycerol (dioctadecanoyl, n-C18:0) + 2-Acyl-sn-glycero-3-phosphoethanolamine (n-C18:0) -> Acyl phosphatidylglycerol (n-C18:0) + Sn-Glycero-3-phosphoethanolamine in the cytosol. Lysophospholipase L2 (acyltransferase, 2-acyl-glycerophosphoethanolamine, n-C18:0), no gene assigned.
- 2-Acyl-sn-glycero-3-phosphoglycerol (n-C18:0) + Phosphatidylglycerol (dioctadecanoyl, n-C18:0) -> Acyl phosphatidylglycerol (n-C18:0) + Glycerophosphoglycerol in the cytosol. Lysophospholipase L2 (acyltransferase, 2-acyl-glycerophosphoglycerol, n-C18:0), no gene assigned.
- CDP-1,2-dioctadecanoylglycerol + ser-L -> Phosphatidylserine (dioctadecanoyl, n-C18:0) + CMP C9H12N3O8P + H+ in the cytosol. Phosphatidylserine syntase (n-C18:0) (EC 2.7.8.8), no gene assigned.
- H+ + Phosphatidylserine (dioctadecanoyl, n-C18:0) -> CO2 + Phosphatidylethanolamine (dioctadecanoyl, n-C18:0) in the cytosol. Phosphatidylserine decarboxylase (n-C18:0) (EC 4.1.1.65), no gene assigned.
- Glycerol 3-phosphate + Octadecanoyl-ACP (n-C18:0ACP) -> 1-octadecanoyl-sn-glycerol 3-phosphate + ACP in the cytosol. Glycerol-3-phosphate acyltransferase (C18:0) (EC 2.3.1.15), no gene assigned.
- Tetradecanoyl-phosphate (n-C14:1) + Glycerol 3-phosphate -> 1-tetradec-7-enoyl-sn-glycerol 3-phosphate + H+ + Phosphate in the cytosol. Acyl-phosphate:glycerol-3-phosphate acyltransferase (C14:1), no gene assigned.
- 1-tetradec-7-enoyl-sn-glycerol 3-phosphate + Cis-tetradec-7-enoyl-[acyl-carrier protein] (n-C14:1) -> ACP + 1,2-ditetradec-7-enoyl-sn-glycerol 3-phosphate in the cytosol. 1-tetradec-7-enoyl-sn-glycerol 3-phosphate O-acyltransferase (n-C14:1) (EC 2.3.1.51), no gene assigned.
- H2O + 1,2-ditetradec-7-enoyl-sn-glycerol 3-phosphate -> 1,2-Diacyl-sn-glycerol (ditetradec-7-enoyl, n-C14:1) + Phosphate in the cytosol. Phosphatidate phosphatase (n-C14:1), no gene assigned.
- 1,2-Diacyl-sn-glycerol (ditetradec-7-enoyl, n-C14:1) + ATP C10H12N5O13P3 -> 1,2-ditetradec-7-enoyl-sn-glycerol 3-phosphate + ADP C10H12N5O10P2 + H+ in the cytosol. Diacylglycerol kinase (n-C14:1), no gene assigned.
- CTP C9H12N3O14P3 + H+ + 1,2-ditetradec-7-enoyl-sn-glycerol 3-phosphate -> CDP-1,2-ditetradec-7-enoylglycerol + Diphosphate in the cytosol. CDP-diacylglycerol synthetase (n-C14:1) (EC 2.7.7.41), no gene assigned.
- CDP-1,2-ditetradec-7-enoylglycerol + H2O -> CMP C9H12N3O8P + 2 H+ + 1,2-ditetradec-7-enoyl-sn-glycerol 3-phosphate in the cytosol. CDP-Diacylglycerol pyrophostatase (n-C14:1) (EC 3.6.1.26), no gene assigned.
- CDP-1,2-ditetradec-7-enoylglycerol + Glycerol 3-phosphate -> CMP C9H12N3O8P + H+ + Phosphatidylglycerophosphate (ditetradec-7-enoyl, n-C14:1) in the cytosol. Phosphatidylglycerol synthase (n-C14:1), no gene assigned.
- H2O + Phosphatidylglycerophosphate (ditetradec-7-enoyl, n-C14:1) -> Phosphatidylglycerol (ditetradec-7-enoyl, n-C14:1) + Phosphate in the cytosol. Phosphatidylglycerol phosphate phosphatase (n-C14:1), no gene assigned.
- Phosphatidylglycerol (ditetradec-7-enoyl, n-C14:1) + 2-Acyl-sn-glycero-3-phosphoethanolamine (n-C14:1) -> Acyl phosphatidylglycerol (n-C14:1) + Sn-Glycero-3-phosphoethanolamine in the cytosol. Lysophospholipase L2 (acyltransferase, 2-acyl-glycerophosphoethanolamine, n-C14:1), no gene assigned.
- 2-Acyl-sn-glycero-3-phosphoglycerol (n-C14:1) + Phosphatidylglycerol (ditetradec-7-enoyl, n-C14:1) -> Acyl phosphatidylglycerol (n-C14:1) + Glycerophosphoglycerol in the cytosol. Lysophospholipase L2 (acyltransferase, 2-acyl-glycerophosphoglycerol, n-C14:1), no gene assigned.
- CDP-1,2-ditetradec-7-enoylglycerol + ser-L -> Phosphatidylserine (ditetradec-7-enoyl, n-C14:1) + CMP C9H12N3O8P + H+ in the cytosol. Phosphatidylserine syntase (n-C14:1), no gene assigned.
- H+ + Phosphatidylserine (ditetradec-7-enoyl, n-C14:1) -> CO2 + Phosphatidylethanolamine (ditetradec-7-enoyl, n-C14:1) in the cytosol. Phosphatidylserine decarboxylase (n-C14:1), no gene assigned.
- Glycerol 3-phosphate + Cis-tetradec-7-enoyl-[acyl-carrier protein] (n-C14:1) -> 1-tetradec-7-enoyl-sn-glycerol 3-phosphate + ACP in the cytosol. Glycerol-3-phosphate acyltransferase (C14:1) (EC 2.3.1.15), no gene assigned.
- Tetradecanoyl-phosphate (n-C14:0) + Glycerol 3-phosphate -> 1-tetradecanoyl-sn-glycerol 3-phosphate + H+ + Phosphate in the cytosol. Acyl-phosphate:glycerol-3-phosphate acyltransferase (C14:0), no gene assigned.
- 1-tetradecanoyl-sn-glycerol 3-phosphate + Myristoyl-ACP (n-C14:0ACP) -> ACP + 1,2-ditetradecanoyl-sn-glycerol 3-phosphate in the cytosol. 1-tetradecanoyl-sn-glycerol 3-phosphate O-acyltransferase (n-C14:0) (EC 2.3.1.51), no gene assigned.
- H2O + 1,2-ditetradecanoyl-sn-glycerol 3-phosphate -> 1,2-Diacyl-sn-glycerol (ditetradecanoyl, n-C14:0) + Phosphate in the cytosol. Phosphatidate phosphatase (n-C14:0), no gene assigned.
- 1,2-Diacyl-sn-glycerol (ditetradecanoyl, n-C14:0) + ATP C10H12N5O13P3 -> 1,2-ditetradecanoyl-sn-glycerol 3-phosphate + ADP C10H12N5O10P2 + H+ in the cytosol. Diacylglycerol kinase (n-C14:0), no gene assigned.
- CTP C9H12N3O14P3 + H+ + 1,2-ditetradecanoyl-sn-glycerol 3-phosphate -> CDP-1,2-ditetradecanoylglycerol + Diphosphate in the cytosol. CDP-diacylglycerol synthetase (n-C14:0) (EC 2.7.7.41), no gene assigned.
- CDP-1,2-ditetradecanoylglycerol + H2O -> CMP C9H12N3O8P + 2 H+ + 1,2-ditetradecanoyl-sn-glycerol 3-phosphate in the cytosol. CDP-Diacylglycerol pyrophostatase (n-C14:0) (EC 3.6.1.26), no gene assigned.
- CDP-1,2-ditetradecanoylglycerol + Glycerol 3-phosphate -> CMP C9H12N3O8P + H+ + Phosphatidylglycerophosphate (ditetradecanoyl, n-C14:0) in the cytosol. Phosphatidylglycerol synthase (n-C14:0), no gene assigned.
- H2O + Phosphatidylglycerophosphate (ditetradecanoyl, n-C14:0) -> Phosphatidylglycerol (ditetradecanoyl, n-C14:0) + Phosphate in the cytosol. Phosphatidylglycerol phosphate phosphatase (n-C14:0), no gene assigned.
- Phosphatidylglycerol (ditetradecanoyl, n-C14:0) + 2-Acyl-sn-glycero-3-phosphoethanolamine (n-C14:0) -> Acyl phosphatidylglycerol (n-C14:0) + Sn-Glycero-3-phosphoethanolamine in the cytosol. Lysophospholipase L2 (acyltransferase, 2-acyl-glycerophosphoethanolamine, n-C14:0), no gene assigned.
- 2-Acyl-sn-glycero-3-phosphoglycerol (n-C14:0) + Phosphatidylglycerol (ditetradecanoyl, n-C14:0) -> Acyl phosphatidylglycerol (n-C14:0) + Glycerophosphoglycerol in the cytosol. Lysophospholipase L2 (acyltransferase, 2-acyl-glycerophosphoglycerol, n-C14:0), no gene assigned.
- CDP-1,2-ditetradecanoylglycerol + ser-L -> Phosphatidylserine (ditetradecanoyl, n-C14:0) + CMP C9H12N3O8P + H+ in the cytosol. Phosphatidylserine syntase (n-C14:0), no gene assigned.
- H+ + Phosphatidylserine (ditetradecanoyl, n-C14:0) -> CO2 + Phosphatidylethanolamine (ditetradecanoyl, n-C14:0) in the cytosol. Phosphatidylserine decarboxylase (n-C14:0), no gene assigned.
- Glycerol 3-phosphate + Myristoyl-ACP (n-C14:0ACP) -> 1-tetradecanoyl-sn-glycerol 3-phosphate + ACP in the cytosol. Glycerol-3-phosphate acyltransferase (C14:0) (EC 2.3.1.15), no gene assigned.
- CDP-1,2-didodecanoylglycerol + ser-L -> Phosphatidylserine (didodecanoyl, n-C12:0) + CMP C9H12N3O8P + H+ in the cytosol. Phosphatidylserine syntase (n-C12:0) (EC 2.7.8.8), no gene assigned.
- H+ + Phosphatidylserine (didodecanoyl, n-C12:0) -> CO2 + Phosphatidylethanolamine (didodecanoyl, n-C12:0) in the cytosol. Phosphatidylserine decarboxylase (n-C12:0) (EC 4.1.1.65), no gene assigned.
- 2-Acyl-sn-glycero-3-phosphoethanolamine (n-C14:0) + H2O -> Sn-Glycero-3-phosphoethanolamine + H+ + Tetradecanoate (n-C14:0) in the cytosol. Lysophospholipase L2 (2-acylglycerophosphoethanolamine, n-C14:0), no gene assigned.
- Tetradecanoate (n-C14:0) + 2-Acyl-sn-glycero-3-phosphoethanolamine (n-C14:0) + ATP C10H12N5O13P3 -> Phosphatidylethanolamine (ditetradecanoyl, n-C14:0) + AMP C10H12N5O7P + Diphosphate in the cytosol. 2-acyl-glycerophospho-ethanolamine acyltransferase (n-C14:0), no gene assigned.
- 2-Acyl-sn-glycero-3-phosphoglycerol (n-C14:0) + ATP C10H12N5O13P3 + Tetradecanoate (n-C14:0) -> AMP C10H12N5O7P + Phosphatidylglycerol (ditetradecanoyl, n-C14:0) + Diphosphate in the cytosol. 2-acyl-glycerophospho-glycerol acyltransferase (n-C14:0), no gene assigned.
- 2-Acyl-sn-glycero-3-phosphoethanolamine (n-C14:1) + H2O -> Sn-Glycero-3-phosphoethanolamine + H+ + Tetradecenoate (n-C14:1) in the cytosol. Lysophospholipase L2 (2-acylglycerophosphoethanolamine, n-C14:1), no gene assigned.
- Tetradecenoate (n-C14:1) + 2-Acyl-sn-glycero-3-phosphoethanolamine (n-C14:1) + ATP C10H12N5O13P3 -> Phosphatidylethanolamine (ditetradec-7-enoyl, n-C14:1) + AMP C10H12N5O7P + Diphosphate in the cytosol. 2-acyl-glycerophospho-ethanolamine acyltransferase (n-C14:1), no gene assigned.
- 2-Acyl-sn-glycero-3-phosphoglycerol (n-C14:1) + ATP C10H12N5O13P3 + Tetradecenoate (n-C14:1) -> AMP C10H12N5O7P + Phosphatidylglycerol (ditetradec-7-enoyl, n-C14:1) + Diphosphate in the cytosol. 2-acyl-glycerophospho-glycerol acyltransferase (n-C14:1), no gene assigned.
- 2-Acyl-sn-glycero-3-phosphoethanolamine (n-C16:0) + H2O -> Sn-Glycero-3-phosphoethanolamine + H+ + Hexadecanoate (n-C16:0) in the cytosol. Lysophospholipase L2 (2-acylglycerophosphoethanolamine, n-C16:0) (EC 3.1.1.5), no gene assigned.
- Hexadecanoate (n-C16:0) + 2-Acyl-sn-glycero-3-phosphoethanolamine (n-C16:0) + ATP C10H12N5O13P3 -> AMP C10H12N5O7P + Phosphatidylethanolamine (dihexadecanoyl, n-C16:0) + Diphosphate in the cytosol. 2-acyl-glycerophospho-ethanolamine acyltransferase (n-C16:0) (EC 2.3.1.40), no gene assigned.
- 2-Acyl-sn-glycero-3-phosphoglycerol (n-C16:0) + ATP C10H12N5O13P3 + Hexadecanoate (n-C16:0) -> AMP C10H12N5O7P + Phosphatidylglycerol (dihexadecanoyl, n-C16:0) + Diphosphate in the cytosol. 2-acyl-glycerophospho-glycerol acyltransferase (n-C16:0), no gene assigned.
- 2-Acyl-sn-glycero-3-phosphoethanolamine (n-C16:1) + H2O -> Sn-Glycero-3-phosphoethanolamine + H+ + Hexadecenoate (n-C16:1) in the cytosol. Lysophospholipase L2 (2-acylglycerophosphoethanolamine, n-C16:1), no gene assigned.
- Hexadecenoate (n-C16:1) + 2-Acyl-sn-glycero-3-phosphoethanolamine (n-C16:1) + ATP C10H12N5O13P3 -> AMP C10H12N5O7P + Phosphatidylethanolamine (dihexadec-9enoyl, n-C16:1) + Diphosphate in the cytosol. 2-acyl-glycerophospho-ethanolamine acyltransferase (n-C16:1), no gene assigned.
- 2-Acyl-sn-glycero-3-phosphoglycerol (n-C16:1) + ATP C10H12N5O13P3 + Hexadecenoate (n-C16:1) -> AMP C10H12N5O7P + Phosphatidylglycerol (dihexadec-9-enoyl, n-C16:1) + Diphosphate in the cytosol. 2-acyl-glycerophospho-glycerol acyltransferase (n-C16:1), no gene assigned.
- 2-Acyl-sn-glycero-3-phosphoethanolamine (n-C18:0) + H2O -> Sn-Glycero-3-phosphoethanolamine + H+ + Octadecanoate (n-C18:0) in the cytosol. Lysophospholipase L2 (2-acylglycerophosphoethanolamine, n-C18:0) (EC 3.1.1.5), no gene assigned.
- Octadecanoate (n-C18:0) + 2-Acyl-sn-glycero-3-phosphoethanolamine (n-C18:0) + ATP C10H12N5O13P3 -> Phosphatidylethanolamine (dioctadecanoyl, n-C18:0) + AMP C10H12N5O7P + Diphosphate in the cytosol. 2-acyl-glycerophospho-ethanolamine acyltransferase (n-C18:0) (EC 2.3.1.40), no gene assigned.
- 2-Acyl-sn-glycero-3-phosphoglycerol (n-C18:0) + ATP C10H12N5O13P3 + Octadecanoate (n-C18:0) -> AMP C10H12N5O7P + Phosphatidylglycerol (dioctadecanoyl, n-C18:0) + Diphosphate in the cytosol. 2-acyl-glycerophospho-glycerol acyltransferase (n-C18:0), no gene assigned.
- 2-Acyl-sn-glycero-3-phosphoethanolamine (n-C18:1) + H2O -> Sn-Glycero-3-phosphoethanolamine + H+ + Octadecenoate (n-C18:1) in the cytosol. Lysophospholipase L2 (2-acylglycerophosphoethanolamine, n-C18:1), no gene assigned.
- Octadecenoate (n-C18:1) + 2-Acyl-sn-glycero-3-phosphoethanolamine (n-C18:1) + ATP C10H12N5O13P3 -> AMP C10H12N5O7P + Phosphatidylethanolamine (dioctadec-11-enoyl, n-C18:1) + Diphosphate in the cytosol. 2-acyl-glycerophospho-ethanolamine acyltransferase (n-C18:1), no gene assigned.
- 2-Acyl-sn-glycero-3-phosphoglycerol (n-C18:1) + ATP C10H12N5O13P3 + Octadecenoate (n-C18:1) -> AMP C10H12N5O7P + Phosphatidylglycerol (dioctadec-11-enoyl, n-C18:1) + Diphosphate in the cytosol. 2-acyl-glycerophospho-glycerol acyltransferase (n-C18:1), no gene assigned.
- 2-Acyl-sn-glycero-3-phosphoglycerol (n-C12:0) + H2O -> Dodecanoate (n-C12:0) + Glycerophosphoglycerol + H+ in the cytosol. Lysophospholipase L2 (2-acylglycerophosphoglycerol, n-C12:0), no gene assigned.